pyrimidine deoxyribonucleotides de novo biosynthesis IV in an organism or community that the file does not name
Subsystem of HS (PaulineGHG/aucomana), a genome-scale metabolic model of an organism or community that the file does not name. It holds 6 reactions and 13 genes.

- H2O + CTP => H+ + phosphate + CDP in the cytosol. CTP diphosphohydrolase, encoded by CP000802_1_3111.
- CDP + a reduced thioredoxin => dCDP + an oxidized thioredoxin + H2O in the cytosol. ribonucleoside-diphosphate reductase, encoded by (CP000802_1_2802) or (CP000802_1_2365) or (CP000802_1_2364) or (CP000802_1_2801) or (CP000802_1_2920).
- dCDP + ATP => dCTP + ADP in the cytosol. nucleoside diphosphate kinase, encoded by CP000802_1_2656.
- dUMP + a 5,10-methylenetetrahydrofolate => dTMP + a 7,8-dihydrofolate in the cytosol. thymidylate synthase, encoded by (CP000802_1_4071) or (CP000802_1_2966).
- ATP + dTMP => ADP + dTDP in the cytosol. flagellar L-ring protein FlgH, encoded by (CP000802_1_1214) or (CP000802_1_1215) or (CP000802_1_1196) or (CP000802_1_1160).
- dTDP + ATP => dTTP + ADP in the cytosol. nucleoside diphosphate kinase, encoded by CP000802_1_2656.